NP_bin_15_pep (JianfengLiu1/Biohydrogen_GEMs_iMeta): Pyruvate metabolism
Organism: an organism or community that the file does not name
11 reactions and 16 genes.
The model file names no subsystems; reactions are grouped by the subsystem or pathway that their identifiers have in BiGG, VMH, KEGG or MetaCyc, so a group may be only a fragment of its pathway.

1. Acetaldehyde dehydrogenase (acetylating), EC 1.2.1.10
   Acetaldehyde + Coenzyme A + Nicotinamide adenine dinucleotide <-> Acetyl-CoA + H+ + Nicotinamide adenine dinucleotide - reduced  (cytosol)
   Genes: NP_bin_15_GM001066
   Rhea 23288, 23289; KEGG R00228; MetaNetX MNXR95210

2. Phosphotransacetylase, EC 2.3.1.8
   Acetyl-CoA + Phosphate <-> Acetyl phosphate + Coenzyme A  (cytosol)
   Genes: NP_bin_15_GM000291
   Rhea 19521, 19522; KEGG R00230; MetaNetX MNXR103319

3. Acetate kinase, EC 2.7.2.1, 2.7.2.15
   Acetate + ATP <-> Acetyl phosphate + ADP  (cytosol)
   Genes: NP_bin_15_GM000290
   Rhea 11352, 11353; KEGG R00315; MetaNetX MNXR95269

4. 2-alpha-Hydroxyethylthiamine diphosphate lipoamide
   Hydroxy ethyl Thiamin diphosphate + Lipoamide <-> S-Acetyldihydrolipoamide + Thiamine diphosphate  (cytosol)

5. Alcohol dehydrogenase (L-lactaldehyde), EC 1.1.1.21, 1.1.1.6, 1.1.1.78
   L-Lactaldehyde + Nicotinamide adenine dinucleotide <-> H+ + Methylglyoxal + Nicotinamide adenine dinucleotide - reduced  (cytosol)
   Genes: NP_bin_15_GM000173
   KEGG R02531, R10715; MetaNetX MNXR95715

6. Lactate racemase, EC 5.1.2.1
   L-Lactate <-> D-Lactate  (cytosol)
   Genes: NP_bin_15_GM000877
   Rhea 10960, 10961; KEGG R01450; MetaNetX MNXR101281

7. D-lactate dehydrogenase, EC 1.1.1.28
   D-Lactate + Nicotinamide adenine dinucleotide <-> H+ + Nicotinamide adenine dinucleotide - reduced + Pyruvate  (cytosol)
   Genes: NP_bin_15_GM000889
   Rhea 16369, 16370; KEGG R00704; MetaNetX MNXR101037

8. Pyruvate formate lyase, EC 2.3.1.54
   Coenzyme A + Pyruvate -> Acetyl-CoA + Formate  (cytosol)
   Genes: NP_bin_15_GM000855 or NP_bin_15_GM000856 or (NP_bin_15_GM000855 and NP_bin_15_GM000856)
   Rhea 11844, 11845; KEGG R00212; MetaNetX MNXR102514

9. Sodium transport out via ABC system, EC 3.6.3.15, 3.6.3.7
   ATP [cytosol] + H2O [cytosol] + Sodium [cytosol] -> ADP [cytosol] + H+ [cytosol] + Sodium [extracellular space] + Phosphate [cytosol]
   Genes: NP_bin_15_GM001211 or (NP_bin_15_GM000150 and NP_bin_15_GM001013 and NP_bin_15_GM001017)
   Rhea 14633, 14634; MetaNetX MNXR101802

10. Oxaloacetate decarboxylase, EC 1.1.1.38, 1.1.1.40, 4.1.1.3
   H+ + Oxaloacetate -> CO2 + Pyruvate  (cytosol)
   Genes: NP_bin_15_GM001062 or NP_bin_15_GM001187 or NP_bin_15_GM001711 or (NP_bin_15_GM000904 and NP_bin_15_GM001062)
   Rhea 15641, 15642; KEGG R00217; MetaNetX MNXR102097

11. Oxaloacetate decarboxylase sodium pump
   H+ [cytosol] + 2 Sodium [cytosol] + Oxaloacetate [cytosol] -> CO2 [cytosol] + 2 Sodium [periplasm] + Pyruvate [cytosol]
   Genes: NP_bin_15_GM000904 and NP_bin_15_GM001062
   MetaNetX MNXR102098

Genes: NP_bin_15_GM001066, NP_bin_15_GM000290, NP_bin_15_GM000173, NP_bin_15_GM000889, NP_bin_15_GM000877, NP_bin_15_GM001211, NP_bin_15_GM000150, NP_bin_15_GM001013, NP_bin_15_GM001017, NP_bin_15_GM001062, NP_bin_15_GM001187, NP_bin_15_GM001711, NP_bin_15_GM000904, NP_bin_15_GM000855, NP_bin_15_GM000856, NP_bin_15_GM000291